# Glycerolipid metabolism - Leptotrichia sp. oral taxon 847
KEGG pathway lot00561
Organism: Leptotrichia sp. oral taxon 847 (Prokaryotes > Bacteria > Fusobacteriota > Leptotrichia)
Derived from the reference map by orthology, which does not show that the pathway is active here.
Only part of this genome's gene assignments is listed here.
Class: Metabolism > Lipid metabolism

Acylglycerol degradation (module M00098, partly present):
1. Triacylglycerol => 1,2-Diacyl-sn-glycerol. Triacylglycerol + H2O <=> 1,2-Diacyl-sn-glycerol + Fatty acid (R02250, EC 3.1.1.3). Catalysed by triacylglycerol lipase: AXF11_01260.
2. 1,2-Diacyl-sn-glycerol => 1-Acylglycerol. 1,2-Diacyl-sn-glycerol + H2O <=> 1-Acylglycerol + Fatty acid (R02687, EC 3.1.1.3). Catalysed by triacylglycerol lipase: AXF11_01260.
3. 1-Acylglycerol => Glycerol. Reaction R01351.

Further reactions:
1-Acyl-sn-glycerol 3-phosphate => Phosphatidate. Phosphatidate + CoA <=> 1-Acyl-sn-glycerol 3-phosphate + Acyl-CoA (R02241, EC 2.3.1.51). Catalysed by 1-acyl-sn-glycerol-3-phosphate acyltransferase: AXF11_07670.
Acyl phosphate + sn-Glycerol 3-phosphate => 1-Acyl-sn-glycerol 3-phosphate. Acyl phosphate + sn-Glycerol 3-phosphate <=> 1-Acyl-sn-glycerol 3-phosphate + Orthophosphate (R12241, EC 2.3.1.275). Catalysed by acyl phosphate:glycerol-3-phosphate acyltransferase: AXF11_00105.
1,2-Diacyl-sn-glycerol => Phosphatidate. ATP + 1,2-Diacyl-sn-glycerol <=> ADP + Phosphatidate (R02240, EC 2.7.1.107). Catalysed by diacylglycerol kinase (ATP): AXF11_01985.
1,2-Diacyl-sn-glycerol => 1,2-Diacyl-3-alpha-D-glucosyl-sn-glycerol. UDP-glucose + 1,2-Diacyl-sn-glycerol <=> UDP + 1,2-Diacyl-3-alpha-D-glucosyl-sn-glycerol (R10850, EC 2.4.1.337). Catalysed by 1,2-diacylglycerol 3-alpha-glucosyltransferase: AXF11_06345.
1,2-Diacyl-3-alpha-D-glucosyl-sn-glycerol => alpha-Kojibiosyldiacylglycerol. UDP-glucose + 1,2-Diacyl-3-alpha-D-glucosyl-sn-glycerol <=> UDP + alpha-Kojibiosyldiacylglycerol (R05164, EC 2.4.1.208). Catalysed by 1,2-diacylglycerol-3-alpha-glucose alpha-1,2-glucosyltransferase: AXF11_06340.
Glycerone => Glycerone phosphate. Phosphoenolpyruvate + Glycerone <=> Pyruvate + Glycerone phosphate (R01012, EC 2.7.1.121). Catalysed by phosphoenolpyruvate---glycerone phosphotransferase subunit DhaM: AXF11_09480.
